Cardiolipin Biosynthesis CL(13:0/13:0/20:0/23:0) (SMP0303203)

Organism: Mus musculus
Category: Metabolite Pathway / Metabolic

Description
Cardiolipin (CL) is an important component of the inner mitochondrial membrane where it constitutes about 20% of the total lipid composition. It is essential for the optimal function of numerous enzymes that are involved in mitochondrial energy metabolism (Wikipedia). Cardiolipin biosynthesis occurs mainly in the mitochondria, but there also exists an alternative synthesis route for CDP-diacylglycerol that takes place in the endoplasmic reticulum. This second route may supplement this pathway. All membrane-localized enzymes are coloured dark green in the image. First, dihydroxyacetone phosphate (or glycerone phosphate) from glycolysis is used by the cytosolic enzyme glycerol-3-phosphate dehydrogenase [NAD(+)] to synthesize sn-glycerol 3-phosphate. Second, the mitochondrial outer membrane enzyme glycerol-3-phosphate acyltransferase esterifies an acyl-group to the sn-1 position of sn-glycerol 3-phosphate to form 1-acyl-sn-glycerol 3-phosphate (lysophosphatidic acid or LPA). Third, the enzyme 1-acyl-sn-glycerol-3-phosphate acyltransferase converts LPA into phosphatidic acid (PA or 1,2-diacyl-sn-glycerol 3-phosphate) by esterifying an acyl-group to the sn-2 position of the glycerol backbone. PA is then transferred to the inner mitochondrial membrane to continue cardiolipin synthesis. Fourth, magnesium-dependent phosphatidate cytidylyltransferase catalyzes the conversion of PA into CDP-diacylglycerol. Fifth, CDP-diacylglycerol--glycerol-3-phosphate 3-phosphatidyltransferase synthesizes phosphatidylglycerophosphate (PGP). Sixth, phosphatidylglycerophosphatase and protein-tyrosine phosphatase dephosphorylates PGP to form phosphatidylglycerol (PG). Last, cardiolipin synthase catalyzes the synthesis of cardiolipin by transferring a phosphatidyl group from a second CDP-diacylglycerol to PG. It requires a divalent metal cation cofactor.

References
PMID 3027100, PMID 3755721, PMID 3015943, PMID 1721057, PMID 16682971, PMID 16141072